A KEGG organism pathway
Organism: Helicobacter pylori oki422 (Prokaryotes > Bacteria > Campylobacterota > Helicobacter)
Derived from the reference map by orthology, which does not show that the pathway is active here.

Reactions
- 1-Acyl-sn-glycerol 3-phosphate => Phosphatidate. Phosphatidate + CoA <=> 1-Acyl-sn-glycerol 3-phosphate + Acyl-CoA (R02241, EC 2.3.1.51). Catalysed by 1-acyl-sn-glycerol-3-phosphate acyltransferase: HPOKI422_07150.
- Acyl phosphate + sn-Glycerol 3-phosphate => 1-Acyl-sn-glycerol 3-phosphate. Acyl phosphate + sn-Glycerol 3-phosphate <=> 1-Acyl-sn-glycerol 3-phosphate + Orthophosphate (R12241, EC 2.3.1.275). Catalysed by acyl phosphate:glycerol-3-phosphate acyltransferase: HPOKI422_07660.
- 1,2-Diacyl-sn-glycerol => Phosphatidate. ATP + 1,2-Diacyl-sn-glycerol <=> ADP + Phosphatidate (R02240, EC 2.7.1.107). Catalysed by diacylglycerol kinase (ATP): HPOKI422_03525.
- Glycerol <=> D-Glyceraldehyde. Glycerol + NADP+ <=> D-Glyceraldehyde + NADPH + H+ (R01041, EC 1.1.1.2). Catalysed by alcohol dehydrogenase (NADP+): HPOKI422_05820.
- Acyl-[acyl-carrier protein] => Acyl phosphate. Acyl-[acyl-carrier protein] + Orthophosphate <=> Acyl phosphate + Acyl-carrier protein (R12240, EC 2.3.1.274). Catalysed by phosphate acyltransferase: HPOKI422_01295.

This pathway is Glycerolipid metabolism - Helicobacter pylori oki422.
KEGG pathway hpyf00561
Class: Metabolism > Lipid metabolism
